One subsystem of AGORA2 Escherichia coli TA143, a genome-scale metabolic model of Escherichia coli TA143, version 2.01: 20 reactions and 23 genes.

- 5 Methyltetrahydropteroyltri L glutamate + S-Adenosyl-L-homocysteine + proton <-> S-Adenosyl-L-methionine + Tetrahydropteroyltri L glutamate in the cytosol. Methyltransferase (EC 2.1.1.-), encoded by ECMG_RS02885.
- S-Adenosyl-L-homocysteine + Water <-> Adenine + S-Ribosyl-L-homocysteine in the cytosol. S-adenosylhomocysteine nucleosidase reversible (EC 3.2.2.9), encoded by ECMG_RS20935 and ECMG_RS20935.
- S-Ribosyl-L-homocysteine -> 4,5-dihydroxy-2,3-pentanedione + L-homocysteine in the cytosol. S-ribosylhomocysteine cleavage enzyme (EC 4.4.1.21), encoded by ECMG_RS08740.
- L-homocysteine + L-serine -> L-cystathionine + Water in the cytosol. Cystathionine Beta-Synthase (EC 4.2.1.22), encoded by 656437.3.2740_5.peg or 656437.3.2749_7.peg.
- L-cystathionine + Water -> L-homocysteine + Ammonium + Pyruvate in the cytosol. cystathionine b-lyase (EC 4.4.1.8), encoded by 656437.3.3419_18.peg.
- 5-Methyltetrahydrofolate + L-homocysteine -> proton + L-methionine + 5,6,7,8-Tetrahydrofolate in the cytosol. Methionine Synthase (EC 2.1.1.13), encoded by 656437.3.4515.peg.
- ATP + Water + L-methionine -> S-Adenosyl-L-methionine + hydrogenphosphate + Diphosphate in the cytosol. Methionine Adenosyltransferase (EC 2.5.1.6), encoded by ECMG_RS26065 or ECMG_RS07420.
- L-Methionine Sulfoxide + Reduced thioredoxin <-> Water + L-methionine + Oxidized thioredoxin in the cytosol. L-methionine-S-oxide reductase, reversible (EC 1.8.4.13, 1.8.4.14), encoded by ECMG_RS00980.
- O-Acetyl-L-serine + Reduced thioredoxin + thiosulfate(2-) <-> Acetate + L-cysteine + proton + Sulfite + Oxidized thioredoxin in the cytosol. cysteine synthase (Thiosulfate) (EC 2.5.1.47), encoded by ECMG_RS09960.
- L-cysteine + Water -> Hydrogen sulfide + Ammonium + Pyruvate in the cytosol. Cysteine Desulfhydrase (EC 4.4.1.1), encoded by ECMG_RS06975.
- O-Acetyl-L-serine + Hydrogen sulfide -> Acetate + L-cysteine + proton in the cytosol. cysteine synthase (EC 2.5.1.47), encoded by 656437.3.2740_5.peg or 656437.3.2749_7.peg.
- O-Acetyl-L-homoserine + L-cysteine -> Acetate + L-cystathionine + proton in the cytosol. O-Acetyl-L-homoserine succinate-lyase (adding cysteine) (EC 2.5.1.48), encoded by 656437.3.4432.peg.
- L-cysteine + O-Succinyl-L-homoserine <-> L-cystathionine + proton + Succinate in the cytosol. O-succinylhomoserine lyase reversible (EC 4.2.99.9), encoded by ECMG_RS02360.
- Water + O-Succinyl-L-homoserine <-> 2-Oxobutanoate + proton + Ammonium + Succinate in the cytosol. O-succinylhomoserine lyase (elimination), reversible (EC 4.2.99.9), encoded by ECMG_RS02360.
- 5 Methyltetrahydropteroyltri L glutamate + L-homocysteine -> L-methionine + Tetrahydropteroyltri L glutamate in the cytosol. 5 methyltetrahydropteroyltriglutamate homocysteine S methyltransferase (EC 2.1.1.14), encoded by 656437.3.4316_18.peg.
- L-homoserine + Succinyl-CoA -> Coenzyme A + O-Succinyl-L-homoserine in the cytosol. homoserine O-succinyltransferase (EC 2.3.1.46), encoded by 656437.3.4507.peg.
- Phosphoadenosine phosphosulfate + Reduced thioredoxin -> 2 proton + adenosine 3,5-bismonophosphate(4-) + Sulfite + Oxidized thioredoxin in the cytosol. RE3009C, encoded by unknown gene and ECMG_RS08370.
- Acetyl-CoA + L-serine -> O-Acetyl-L-serine + Coenzyme A in the cytosol. Serine acetyltransferase (EC 2.3.1.30), encoded by 656437.3.4064_1.peg or 656437.3.420_4.peg.
- 2-keto-4-methylthiobutyrate + L-glutamate -> 2-Oxoglutarate + L-methionine in the cytosol. 2-keto-4-methylthiobutyrate transamination (EC 2.6.1.5, 2.6.1.57), encoded by ECMG_RS18975.
- L-serine -> Ammonium + Pyruvate in the cytosol. L-Serine Ammonia-Lyase Ec:4.3.1.17, encoded by (ECMG_RS13035 or ECMG_RS08195 or ECMG_RS06485) and (ECMG_RS06485 or ECMG_RS13035 or ECMG_RS08195).

Subsystem: Methionine and cysteine metabolism